AGORA2 Escherichia coli 2362 75: Glycerophospholipid metabolism (part 2 of 2)
Organism: Escherichia coli 2362 75
204 reactions and 74 genes.

104. anteisoheptadecanoyl-phosphatidylserine decarboxylase, EC 4.1.1.65
   H+ + Phosphatidylserine (14-methyl-hexadecanoyl, anteiso-C17) -> CO2 + Phosphatidylethanolamine (14-methyl-hexadecanoyl, anteiso-C17)  (cytosol)
   Genes: EC236275_RS16515
   MetaNetX MNXR28690

105. isotetradecanoyl-glycerol-3-phosphate O-acyltransferase, EC 2.3.1.15
   Glycerol 3-phosphate + H+ + fa1coa,Iso-C14:0 CoA Isotetradecanoyl-CoA -> 1-isotetradecanoyl-sn-glycerol 3-phosphate (12-methyl-tridecanoyl, iso-C14) + CoA  (cytosol)
   Genes: (EC236275_RS18885 or WP_001272796.1) or (EC236275_RS04075 and EC236275_RS03080)
   MetaNetX MNXR28664

106. isotetradecanoyl-1-acylglycerol-3-phosphate O-acyltransferase, EC 2.3.1.51
   1-isotetradecanoyl-sn-glycerol 3-phosphate (12-methyl-tridecanoyl, iso-C14) + fa1coa,Iso-C14:0 CoA Isotetradecanoyl-CoA -> CoA + H+ + 1,2-diisotetradecanoyl-sn-glycerol 3-phosphate (12-methyl-tridecanoyl, iso-C14)  (cytosol)
   Genes: WP_000965712.1 or EC236275_RS03875
   MetaNetX MNXR28673

107. isotetradecanoyl-phosphatidate cytidylyltransferase, EC 2.7.7.41
   CTP + H+ + 1,2-diisotetradecanoyl-sn-glycerol 3-phosphate (12-methyl-tridecanoyl, iso-C14) -> CDP-1,2-diisotetradecanoylglycerol (12-methyl-tridecanoyl, iso-C14) + Diphosphate  (cytosol)
   Genes: EC236275_RS14395 or WP_000922439.1
   MetaNetX MNXR80503

108. isotetradecanoyl-CDPdiacylglycerolsn-glycerol-3-phosphate 3-phosphatidyltransferase, EC 2.7.8.5
   CDP-1,2-diisotetradecanoylglycerol (12-methyl-tridecanoyl, iso-C14) + Glycerol 3-phosphate -> CMP + H+ + Phosphatidylglycerophosphate (12-methyltridecanoyl, iso-C14)  (cytosol)
   Genes: WP_001160187.1 or EC236275_RS10740
   MetaNetX MNXR28718

109. isotetradecanoyl-Phosphatidylglycerophosphate phosphohydrolase, EC 3.1.3.27
   H2O + Phosphatidylglycerophosphate (12-methyltridecanoyl, iso-C14) -> Phosphatidylglycerol (12-methyltridecanoyl, iso-C14) + phosphate  (cytosol)
   Genes: (WP_000154049.1 or EC236275_RS22160) or (WP_001256548.1 or EC236275_RS12250)
   MetaNetX MNXR28724

110. isotetradecanoyl-CDPdiacylglycerol-serine O-phosphatidyltransferase, EC 2.7.8.8
   CDP-1,2-diisotetradecanoylglycerol (12-methyl-tridecanoyl, iso-C14) + L-serine -> CMP + H+ + Phosphatidylserine (12-methyl-tridecanoyl, iso-C14)  (cytosol)
   Genes: EC236275_RS17920
   MetaNetX MNXR28685

111. isotetradecanoyl-phosphatidylserine decarboxylase, EC 4.1.1.65
   H+ + Phosphatidylserine (12-methyl-tridecanoyl, iso-C14) -> CO2 + Phosphatidylethanolamine (12-methyl-tridecanoyl, iso-C14)  (cytosol)
   Genes: EC236275_RS16515
   MetaNetX MNXR28691

112. isopentadecanoyl-glycerol-3-phosphate O-acyltransferase, EC 2.3.1.15
   Glycerol 3-phosphate + H+ + fa3coa,Iso-C15:0 CoA Isopentadecanoyl-CoA -> 1-isopentadecanoyl-sn-glycerol 3-phosphate (13-methyl-tetradecanoyl, iso-C15) + CoA  (cytosol)
   Genes: (EC236275_RS18885 or WP_001272796.1) or (EC236275_RS03080 and EC236275_RS04075)
   MetaNetX MNXR28665

113. isopentadecanoyl-1-acylglycerol-3-phosphate O-acyltransferase, EC 2.3.1.51
   1-isopentadecanoyl-sn-glycerol 3-phosphate (13-methyl-tetradecanoyl, iso-C15) + fa3coa,Iso-C15:0 CoA Isopentadecanoyl-CoA -> CoA + H+ + 1,2-diisopentadecanoyl-sn-glycerol 3-phosphate (13-methyl-tetradecanoyl, iso-C15)  (cytosol)
   Genes: EC236275_RS03875 or WP_000965712.1
   MetaNetX MNXR28674

114. isopentadecanoyl-phosphatidate cytidylyltransferase, EC 2.7.7.41
   CTP + H+ + 1,2-diisopentadecanoyl-sn-glycerol 3-phosphate (13-methyl-tetradecanoyl, iso-C15) -> CDP-1,2-diisopentadecanoylglycerol (13-methyl-tetradecanoyl, iso-C15) + Diphosphate  (cytosol)
   Genes: EC236275_RS14395 or WP_000922439.1
   MetaNetX MNXR80504

115. isopentadecanoyl-CDPdiacylglycerolsn-glycerol-3-phosphate 3-phosphatidyltransferase, EC 2.7.8.5
   CDP-1,2-diisopentadecanoylglycerol (13-methyl-tetradecanoyl, iso-C15) + Glycerol 3-phosphate -> CMP + H+ + Phosphatidylglycerophosphate (13-methyltetradecanoyl, iso-C15)  (cytosol)
   Genes: WP_001160187.1 or EC236275_RS10740
   MetaNetX MNXR28719

116. isopentadecanoyl-Phosphatidylglycerophosphate phosphohydrolase, EC 3.1.3.27
   H2O + Phosphatidylglycerophosphate (13-methyltetradecanoyl, iso-C15) -> Phosphatidylglycerol (13-methyltetradecanoyl, iso-C15) + phosphate  (cytosol)
   Genes: (EC236275_RS22160 or WP_000154049.1) or (WP_001256548.1 or EC236275_RS12250)
   MetaNetX MNXR28725

117. isopentadecanoyl-CDPdiacylglycerol-serine O-phosphatidyltransferase, EC 2.7.8.8
   CDP-1,2-diisopentadecanoylglycerol (13-methyl-tetradecanoyl, iso-C15) + L-serine -> CMP + H+ + Phosphatidylserine (13-methyl-tetradecanoyl, iso-C15)  (cytosol)
   Genes: EC236275_RS17920
   MetaNetX MNXR28686

118. isopentadecanoyl-phosphatidylserine decarboxylase, EC 4.1.1.65
   H+ + Phosphatidylserine (13-methyl-tetradecanoyl, iso-C15) -> CO2 + Phosphatidylethanolamine (13-methyl-tetradecanoyl, iso-C15)  (cytosol)
   Genes: EC236275_RS16515
   MetaNetX MNXR28692

119. isohexadecanoyl-glycerol-3-phosphate O-acyltransferase, EC 2.3.1.15
   Glycerol 3-phosphate + H+ + fa6coa,Iso-C16:0 CoA Isohexadecanoyl-CoA -> 1-isohexadecanoyl-sn-glycerol 3-phosphate (14-methyl-pentadecanoyl, iso-C16) + CoA  (cytosol)
   Genes: (WP_001272796.1 or EC236275_RS18885) or (EC236275_RS03080 and EC236275_RS04075)
   MetaNetX MNXR28667

120. isohexadecanoyl-1-acylglycerol-3-phosphate O-acyltransferase, EC 2.3.1.51
   1-isohexadecanoyl-sn-glycerol 3-phosphate (14-methyl-pentadecanoyl, iso-C16) + fa6coa,Iso-C16:0 CoA Isohexadecanoyl-CoA -> CoA + H+ + 1,2-diisohexadecanoyl-sn-glycerol 3-phosphate (14-methyl-pentadecanoyl, iso-C16)  (cytosol)
   Genes: EC236275_RS03875 or WP_000965712.1
   MetaNetX MNXR28676

121. isohexadecanoyl-phosphatidate cytidylyltransferase, EC 2.7.7.41
   CTP + H+ + 1,2-diisohexadecanoyl-sn-glycerol 3-phosphate (14-methyl-pentadecanoyl, iso-C16) -> CDP-1,2-diisohexadecanoylglycerol (14-methyl-pentadecanoyl, iso-C16) + Diphosphate  (cytosol)
   Genes: EC236275_RS14395 or WP_000922439.1
   MetaNetX MNXR80506

122. isohexadecanoyl-CDPdiacylglycerolsn-glycerol-3-phosphate 3-phosphatidyltransferase, EC 2.7.8.5
   CDP-1,2-diisohexadecanoylglycerol (14-methyl-pentadecanoyl, iso-C16) + Glycerol 3-phosphate -> CMP + H+ + Phosphatidylglycerophosphate (14-methylpentadecanoyl, iso-C16)  (cytosol)
   Genes: WP_001160187.1 or EC236275_RS10740
   MetaNetX MNXR28721

123. isohexadecanoyl-Phosphatidylglycerophosphate phosphohydrolase, EC 3.1.3.27
   H2O + Phosphatidylglycerophosphate (14-methylpentadecanoyl, iso-C16) -> Phosphatidylglycerol (14-methylpentadecanoyl, iso-C16) + phosphate  (cytosol)
   Genes: (WP_000154049.1 or EC236275_RS22160) or (WP_001256548.1 or EC236275_RS12250)
   MetaNetX MNXR28727

124. isohexadecanoyl-CDPdiacylglycerol-serine O-phosphatidyltransferase, EC 2.7.8.8
   CDP-1,2-diisohexadecanoylglycerol (14-methyl-pentadecanoyl, iso-C16) + L-serine -> CMP + H+ + Phosphatidylserine (14-methyl-pentadecanoyl, iso-C16)  (cytosol)
   Genes: EC236275_RS17920
   MetaNetX MNXR28688

125. isohexadecanoyl-phosphatidylserine decarboxylase, EC 4.1.1.65
   H+ + Phosphatidylserine (14-methyl-pentadecanoyl, iso-C16) -> CO2 + Phosphatidylethanolamine (14-methyl-pentadecanoyl, iso-C16)  (cytosol)
   Genes: EC236275_RS16515
   MetaNetX MNXR28694

126. isoheptadecanoyl-glycerol-3-phosphate O-acyltransferase, EC 2.3.1.15
   Glycerol 3-phosphate + fa11coa, Iso-C17:0 CoA Isoheptadecanoyl-CoA -> 1-isoheptadecanoyl-sn-glycerol 3-phosphate (15-methyl-hexadecanoyl, iso-C17) + CoA  (cytosol)
   Genes: (EC236275_RS18885 or WP_001272796.1) or (EC236275_RS03080 and EC236275_RS04075)
   MetaNetX MNXR28662

127. isoheptadecanoyl-1-acylglycerol-3-phosphate O-acyltransferase, EC 2.3.1.51
   1-isoheptadecanoyl-sn-glycerol 3-phosphate (15-methyl-hexadecanoyl, iso-C17) + fa11coa, Iso-C17:0 CoA Isoheptadecanoyl-CoA -> CoA + 1,2-diisoheptadecanoyl-sn-glycerol 3-phosphate (15-methyl-hexadecanoyl, iso-C17)  (cytosol)
   Genes: WP_000965712.1 or EC236275_RS03875
   MetaNetX MNXR28672

128. isoheptadecanoyl-phosphatidate cytidylyltransferase, EC 2.7.7.41
   CTP + H+ + 1,2-diisoheptadecanoyl-sn-glycerol 3-phosphate (15-methyl-hexadecanoyl, iso-C17) -> CDP-1,2-diisoheptadecanoylglycerol (15-methyl-hexadecanoyl, iso-C17) + Diphosphate  (cytosol)
   Genes: EC236275_RS14395 or WP_000922439.1
   MetaNetX MNXR80501

129. isoheptadecanoyl-CDPdiacylglycerolsn-glycerol-3-phosphate 3-phosphatidyltransferase, EC 2.7.8.5
   CDP-1,2-diisoheptadecanoylglycerol (15-methyl-hexadecanoyl, iso-C17) + Glycerol 3-phosphate -> CMP + H+ + Phosphatidylglycerophosphate (15-methyl-hexadecanoyl, iso-C17)  (cytosol)
   Genes: EC236275_RS10740 or WP_001160187.1
   MetaNetX MNXR28716

130. isoheptadecanoyl-Phosphatidylglycerophosphate phosphohydrolase, EC 3.1.3.27
   H2O + Phosphatidylglycerophosphate (15-methyl-hexadecanoyl, iso-C17) -> Phosphatidylglycerol (15-methyl-hexadecanoyl, iso-C17) + phosphate  (cytosol)
   Genes: (EC236275_RS22160 or WP_000154049.1) or (WP_001256548.1 or EC236275_RS12250)
   MetaNetX MNXR28722

131. isoheptadecanoyl-CDPdiacylglycerol-serine O-phosphatidyltransferase, EC 2.7.8.8
   CDP-1,2-diisoheptadecanoylglycerol (15-methyl-hexadecanoyl, iso-C17) + L-serine -> CMP + H+ + Phosphatidylserine (15-methyl-hexadecanoyl, iso-C17)  (cytosol)
   Genes: EC236275_RS17920
   MetaNetX MNXR28683

132. isoheptadecanoyl-phosphatidylserine decarboxylase, EC 4.1.1.65
   H+ + Phosphatidylserine (15-methyl-hexadecanoyl, iso-C17) -> CO2 + Phosphatidylethanolamine (15-methyl-hexadecanoyl, iso-C17)  (cytosol)
   Genes: EC236275_RS16515
   MetaNetX MNXR28689

133. Glycerol-3-Phosphate Dehydrogenase (NAD), EC 1.1.1.94
   Glycerol 3-phosphate + NAD+ <-> Dihydroxyacetone phosphate + H+ + NADH  (cytosol)
   Genes: EC236275_RS06550 or EC236275_RS06550
   MetaNetX MNXR2438

134. Alkaline Phosphatase, EC 3.1.3.1
   Dihydroxyacetone phosphate + H2O -> glycerone + phosphate  (cytosol)
   Genes: (WP_000814404.1 or EC236275_RS22000) or WP_000114251.1
   MetaNetX MNXR662

135. Acyl-CoA:glycerone-phosphate O-acyltransferase
   Acyl coenzyme A + Dihydroxyacetone phosphate <-> 1-acylglycerone 3-phosphate(2-) + CoA + H+  (cytosol)
   Genes: EC236275_RS18715 or WP_001122785.1

136. glycerol-3-phosphate dehydrogenase (NADP), EC 1.1.1.94
   Glycerol 3-phosphate + NADP+ -> Dihydroxyacetone phosphate + H+ + NADPH  (cytosol)
   Genes: EC236275_RS06550 or EC236275_RS06550
   Rhea 11099; KEGG R00844; MetaNetX MNXR99877

137. glycerol-3-phosphate dehydrogenase (ubiquinone-8), EC 1.1.99.5
   Glycerol 3-phosphate + Ubiquinone-8 -> Dihydroxyacetone phosphate + Ubiquinol-8  (cytosol)
   Genes: WP_000448158.1
   MetaNetX MNXR69074

138. glycerol-3-phosphate dehydrogenase (menaquinone-8), EC 1.1.99.5
   Glycerol 3-phosphate + Menaquinone 8 -> Dihydroxyacetone phosphate + Menaquinol 8  (cytosol)
   Genes: EC236275_RS05635 or (EC236275_RS08845 and (EC236275_RS08840 or WP_001209939.1))
   MetaNetX MNXR26706

139. glycerol-3-phosphate dehydrogenase (demethylmenaquinone-8), EC 1.1.99.5
   2-Demethylmenaquinone 8 + Glycerol 3-phosphate -> 2-Demethylmenaquinol 8 + Dihydroxyacetone phosphate  (cytosol)
   Genes: EC236275_RS05635 or ((EC236275_RS08840 or WP_001209939.1) and EC236275_RS08845)
   MetaNetX MNXR69075

140. glycerol 3 phosphate dehydrogenase FAD irreversible
   FAD + Glycerol 3-phosphate -> Dihydroxyacetone phosphate + FADH2  (cytosol)
   Genes: (EC236275_RS08840 or WP_001209939.1) or EC236275_RS05635 or EC236275_RS08845 or WP_000448158.1

141. Phosphatidylserine syntase (n-C14:0), EC 2.7.8.8
   CDP-1,2-ditetradecanoylglycerol + L-serine -> CMP + H+ + phosphatidylserine (ditetradecanoyl, n-C14:0)  (cytosol)
   Genes: EC236275_RS17920
   MetaNetX MNXR69813

142. Phosphatidylserine decarboxylase (n-C14:0), EC 4.1.1.65
   H+ + phosphatidylserine (ditetradecanoyl, n-C14:0) -> CO2 + phosphatidylethanolamine (ditetradecanoyl, n-C14:0)  (cytosol)
   Genes: EC236275_RS16515
   MetaNetX MNXR69802

143. N-Acyl-L-amino-acid amidohydrolase
   N-Acyl-L-amino acid + H2O <-> R total + H+ + L-2-Amino acid  (cytosol)
   Genes: WP_001277801.1

144. 6-carboxyhexanoate-CoA ligase, EC 6.2.1.14
   ATP + CoA + Pimelate -> AMP + Pimeloyl-CoA + Diphosphate  (cytosol)
   MetaNetX MNXR1141

145. diacylglycerol kinase (n-C12:0), EC 2.7.1.107
   1,2-Diacyl-sn-glycerol (didodecanoyl, n-C12:0) + ATP -> ADP + H+ + 1,2-didodecanoyl-sn-glycerol 3-phosphate  (cytosol)
   Genes: WP_000002899.1 or EC236275_RS18890
   MetaNetX MNXR94179

146. diacylglycerol kinase (n-C14:0), EC 2.7.1.107
   1,2-Diacyl-sn-glycerol (ditetradecanoyl, n-C14:0) + ATP -> ADP + H+ + 1,2-ditetradecanoyl-sn-glycerol 3-phosphate  (cytosol)
   Genes: WP_000002899.1 or EC236275_RS18890
   MetaNetX MNXR94180

147. diacylglycerol kinase (n-C14:1), EC 2.7.1.107
   1,2-Diacyl-sn-glycerol (ditetradec-7-enoyl, n-C14:1) + ATP -> ADP + H+ + 1,2-ditetradec-7-enoyl-sn-glycerol 3-phosphate  (cytosol)
   Genes: WP_000002899.1 or EC236275_RS18890
   MetaNetX MNXR94181

148. diacylglycerol kinase (n-C16:0), EC 2.7.1.107
   1,2-Diacyl-sn-glycerol (dihexadecanoyl, n-C16:0) + ATP -> ADP + H+ + 1,2-dihexadecanoyl-sn-glycerol 3-phosphate  (cytosol)
   Genes: WP_000002899.1 or EC236275_RS18890
   MetaNetX MNXR82117

149. diacylglycerol kinase (n-C16:1), EC 2.7.1.107
   1,2-Diacyl-sn-glycerol (dihexadec-9-enoyl, n-C16:1) + ATP -> ADP + H+ + 1,2-dihexadec-9-enoyl-sn-glycerol 3-phosphate  (cytosol)
   Genes: WP_000002899.1 or EC236275_RS18890
   MetaNetX MNXR94182

150. diacylglycerol kinase (n-C18:0), EC 2.7.1.107
   1,2-Diacyl-sn-glycerol (dioctadecanoyl, n-C18:0) + ATP -> ADP + H+ + 1,2-dioctadecanoyl-sn-glycerol 3-phosphate  (cytosol)
   Genes: EC236275_RS18890 or WP_000002899.1
   MetaNetX MNXR94183

151. diacylglycerol kinase (n-C18:1), EC 2.7.1.107
   1,2-Diacyl-sn-glycerol (dioctadec-11-enoyl, n-C18:1) + ATP -> ADP + H+ + 1,2-dioctadec-11-enoyl-sn-glycerol 3-phosphate  (cytosol)
   Genes: EC236275_RS18890 or WP_000002899.1
   MetaNetX MNXR94184

152. Ethanolamine-Phosphate Cytidylyltransferase, EC 2.7.7.14
   (2-Aminoethyl)phosphonate + CTP + H+ -> CMP-2-aminoethylphosphonate + Diphosphate  (cytosol)
   Genes: EC236275_RS19890

153. Glycerophosphodiester Phosphodiesterase (Glycerophosphocholine), EC 3.1.4.2, 3.1.4.46
   sn-Glycero-3-phosphocholine + H2O -> Choline + Glycerol 3-phosphate + H+  (cytosol)
   Genes: (WP_000779093.1 or WP_000073560.1 or EC236275_RS05720) or EC236275_RS08855
   Rhea 16064; KEGG R01030; MetaNetX MNXR100410

154. Choline dehydrogenase (NADP)
   Choline + NADP+ <-> betaine aldehyde + H+ + NADPH  (cytosol)
   Genes: EC236275_RS19720 or EC236275_RS01350 or EC236275_RS21830 or WP_001058802.1 or WP_000234753.1 or WP_012578983.1 or EC236275_RS15840 or WP_000737368.1 or WP_000645206.1 or EC236275_RS13620 or EC236275_RS06470 or EC236275_RS00645

155. Phosphatidylcholine:Sterol O-Acyltransferase, EC 2.3.1.43
   cholesterol + Phosphatidylcholine -> lysophosphatidylcholine + cholesterol ester  (cytosol)
   Genes: EC236275_RS07585 or WP_000118801.1 or WP_000524953.1
   Rhea 21207; KEGG R02114

156. Lysolecithin 2,3-acylmutase
   2-Acyl-Sn-Glycero-3-Phosphocholine <-> lysophosphatidylcholine  (cytosol)
   Genes: WP_000071137.1 or EC236275_RS04605

157. anteisoheptadecanoyl-Diacylglycerol kinase, EC 2.7.1.107
   1,2-Dianteisoheptadecanoyl-sn-glycerol + ATP -> ADP + H+ + 1,2-dianteisoheptadecanoyl-sn-glycerol 3-phosphate (14-methyl-hexadecanoyl, anteiso-C17)  (cytosol)
   Genes: WP_000002899.1 or EC236275_RS18890
   MetaNetX MNXR28711

158. anteisopentadecanoyl-Diacylglycerol kinase, EC 2.7.1.107
   1,2-Dianteisopentadecanoyl-sn-glycerol + ATP -> ADP + H+ + 1,2-dianteisopentadecanoyl-sn-glycerol 3-phosphate (12-methyl-tetradecanoyl, anteiso-C15)  (cytosol)
   Genes: EC236275_RS18890 or WP_000002899.1
   MetaNetX MNXR28714

159. isoheptadecanoyl-Diacylglycerol kinase, EC 2.7.1.107
   1,2-Diisoheptadecanoyl-sn-glycerol + ATP -> ADP + H+ + 1,2-diisoheptadecanoyl-sn-glycerol 3-phosphate (15-methyl-hexadecanoyl, iso-C17)  (cytosol)
   Genes: WP_000002899.1 or EC236275_RS18890
   MetaNetX MNXR28710

160. isohexadecanoyl-Diacylglycerol kinase, EC 2.7.1.107
   1,2-Diisohexadecanoyl-sn-glycerol + ATP -> ADP + H+ + 1,2-diisohexadecanoyl-sn-glycerol 3-phosphate (14-methyl-pentadecanoyl, iso-C16)  (cytosol)
   Genes: WP_000002899.1 or EC236275_RS18890
   MetaNetX MNXR28715

161. isopentadecanoyl-Diacylglycerol kinase, EC 2.7.1.107
   1,2-Diisopentadecanoyl-sn-glycerol + ATP -> ADP + H+ + 1,2-diisopentadecanoyl-sn-glycerol 3-phosphate (13-methyl-tetradecanoyl, iso-C15)  (cytosol)
   Genes: EC236275_RS18890 or WP_000002899.1
   MetaNetX MNXR28713

162. isotetradecanoyl-Diacylglycerol kinase, EC 2.7.1.107
   1,2-Diisotetradecanoyl-sn-glycerol + ATP -> ADP + H+ + 1,2-diisotetradecanoyl-sn-glycerol 3-phosphate (12-methyl-tridecanoyl, iso-C14)  (cytosol)
   Genes: WP_000002899.1 or EC236275_RS18890
   MetaNetX MNXR28712

163. Lysophospholipase L1 (2-acylglycerophosphoethanolamine, n-C12:0), EC 3.1.1.5
   1-Acyl-sn-glycero-3-phosphoethanolamine (n-C12:0) + H2O -> laurate + sn-Glycero-3-phosphoethanolamine + H+  (cytosol)
   Genes: WP_000487669.1 or EC236275_RS00345
   MetaNetX MNXR94194

164. Glycerophosphodiester phosphodiesterase (Glycerophosphoethanolamine), EC 3.1.4.46
   sn-Glycero-3-phosphoethanolamine + H2O -> Ethanolamine + Glycerol 3-phosphate + H+  (cytosol)
   Genes: (EC236275_RS05720 or WP_000073560.1 or WP_000779093.1) or EC236275_RS08855
   MetaNetX MNXR2803

165. Lysophospholipase L1 (2-acylglycerophosphoethanolamine, n-C14:0), EC 3.1.1.5
   1-Acyl-sn-glycero-3-phosphoethanolamine (n-C14:0) + H2O -> sn-Glycero-3-phosphoethanolamine + H+ + tetradecanoate (n-C14:0)  (cytosol)
   Genes: EC236275_RS00345 or WP_000487669.1
   MetaNetX MNXR3277

166. Lysophospholipase L1 (2-acylglycerophosphoethanolamine, n-C14:1), EC 3.1.1.5
   1-Acyl-sn-glycero-3-phosphoethanolamine (n-C14:1) + H2O -> sn-Glycero-3-phosphoethanolamine + H+ + tetradecenoate (n-C14:1)  (cytosol)
   Genes: EC236275_RS00345 or WP_000487669.1
   MetaNetX MNXR94195

167. Lysophospholipase L1 (2-acylglycerophosphoethanolamine, n-C16:0), EC 3.1.1.5
   1-Acyl-sn-glycero-3-phosphoethanolamine (n-C16:0) + H2O -> sn-Glycero-3-phosphoethanolamine + H+ + Hexadecanoate (n-C16:0)  (cytosol)
   Genes: WP_000487669.1 or EC236275_RS00345
   MetaNetX MNXR3279

168. Lysophospholipase L1 (2-acylglycerophosphoethanolamine, n-C16:1), EC 3.1.1.5
   1-Acyl-sn-glycero-3-phosphoethanolamine (n-C16:1) + H2O -> sn-Glycero-3-phosphoethanolamine + H+ + Hexadecenoate (n-C16:1)  (cytosol)
   Genes: WP_000487669.1 or EC236275_RS00345
   MetaNetX MNXR94196

169. Lysophospholipase L1 (2-acylglycerophosphoethanolamine, n-C18:0), EC 3.1.1.5
   1-Acyl-sn-glycero-3-phosphoethanolamine (n-C18:0) + H2O -> sn-Glycero-3-phosphoethanolamine + H+ + octadecanoate (n-C18:0)  (cytosol)
   Genes: WP_000487669.1 or EC236275_RS00345
   MetaNetX MNXR80382

170. Lysophospholipase L1 (2-acylglycerophosphoethanolamine, n-C18:1), EC 3.1.1.5
   1-Acyl-sn-glycero-3-phosphoethanolamine (n-C18:1) + H2O -> sn-Glycero-3-phosphoethanolamine + H+ + octadecenoate (n-C18:1)  (cytosol)
   Genes: EC236275_RS00345 or WP_000487669.1
   MetaNetX MNXR80383

171. Lysophospholipase L1 (2-acylglycerophosphoglycerol, n-C12:0), EC 3.1.1.5
   1-Acyl-sn-glycero-3-phosphoglycerol (n-C12:0) + H2O -> laurate + Glycerophosphoglycerol + H+  (cytosol)
   Genes: WP_000487669.1 or EC236275_RS00345
   MetaNetX MNXR94197

172. Glycerophosphodiester phosphodiesterase (Glycerophosphoglycerol), EC 3.1.4.46
   Glycerophosphoglycerol + H2O -> Glycerol 3-phosphate + Glycerol + H+  (cytosol)
   Genes: (EC236275_RS05720 or WP_000073560.1 or WP_000779093.1) or EC236275_RS08855
   MetaNetX MNXR69183

173. Lysophospholipase L1 (2-acylglycerophosphoglycerol, n-C14:0), EC 3.1.1.5
   1-Acyl-sn-glycero-3-phosphoglycerol (n-C14:0) + H2O -> Glycerophosphoglycerol + H+ + tetradecanoate (n-C14:0)  (cytosol)
   Genes: WP_000487669.1 or EC236275_RS00345
   MetaNetX MNXR94198

174. Lysophospholipase L1 (2-acylglycerophosphoglycerol, n-C14:1), EC 3.1.1.5
   1-Acyl-sn-glycero-3-phosphoglycerol (n-C14:1) + H2O -> Glycerophosphoglycerol + H+ + tetradecenoate (n-C14:1)  (cytosol)
   Genes: WP_000487669.1 or EC236275_RS00345
   MetaNetX MNXR94199

175. Lysophospholipase L1 (2-acylglycerophosphoglycerol, n-C16:0), EC 3.1.1.5
   1-Acyl-sn-glycero-3-phosphoglycerol (n-C16:0) + H2O -> Glycerophosphoglycerol + H+ + Hexadecanoate (n-C16:0)  (cytosol)
   Genes: WP_000487669.1 or EC236275_RS00345
   MetaNetX MNXR94200

176. Lysophospholipase L1 (2-acylglycerophosphoglycerol, n-C16:1), EC 3.1.1.5
   1-Acyl-sn-glycero-3-phosphoglycerol (n-C16:1) + H2O -> Glycerophosphoglycerol + H+ + Hexadecenoate (n-C16:1)  (cytosol)
   Genes: EC236275_RS00345 or WP_000487669.1
   MetaNetX MNXR94201

177. Lysophospholipase L1 (2-acylglycerophosphoglycerol, n-C18:0), EC 3.1.1.5
   1-Acyl-sn-glycero-3-phosphoglycerol (n-C18:0) + H2O -> Glycerophosphoglycerol + H+ + octadecanoate (n-C18:0)  (cytosol)
   Genes: EC236275_RS00345 or WP_000487669.1
   MetaNetX MNXR94202

178. Lysophospholipase L1 (2-acylglycerophosphoglycerol, n-C18:1), EC 3.1.1.5
   1-Acyl-sn-glycero-3-phosphoglycerol (n-C18:1) + H2O -> Glycerophosphoglycerol + H+ + octadecenoate (n-C18:1)  (cytosol)
   Genes: EC236275_RS00345 or WP_000487669.1
   MetaNetX MNXR69346

179. Lysophospholipase L2 (2-acylglycerophosphotidate, n-C12:0), EC 3.1.1.5
   2-dodecanoyl-sn-glycerol 3-phosphate + H2O -> laurate + Glycerol 3-phosphate + 2 H+  (cytosol)
   Genes: WP_000487669.1 or EC236275_RS00345
   MetaNetX MNXR69347

180. Lysophospholipase L2 (2-acylglycerophosphotidate, n-C14:0), EC 3.1.1.5
   2-tetradecanoyl-sn-glycerol 3-phosphate + H2O -> Glycerol 3-phosphate + 2 H+ + tetradecanoate (n-C14:0)  (cytosol)
   Genes: EC236275_RS00345 or WP_000487669.1
   MetaNetX MNXR69348

181. Lysophospholipase L2 (2-acylglycerophosphotidate, n-C14:1), EC 3.1.1.5
   2-tetradec-7-enoyl-sn-glycerol 3-phosphate + H2O -> Glycerol 3-phosphate + 2 H+ + tetradecenoate (n-C14:1)  (cytosol)
   Genes: WP_000487669.1 or EC236275_RS00345
   MetaNetX MNXR69349

182. Lysophospholipase L2 (2-acylglycerophosphotidate, n-C16:0), EC 3.1.1.5
   2-hexadecanoyl-sn-glycerol 3-phosphate + H2O -> Glycerol 3-phosphate + 2 H+ + Hexadecanoate (n-C16:0)  (cytosol)
   Genes: WP_000487669.1 or EC236275_RS00345
   MetaNetX MNXR83224

183. Lysophospholipase L2 (2-acylglycerophosphotidate, n-C16:1), EC 3.1.1.5
   2-hexadec-9-enoyl-sn-glycerol 3-phosphate + H2O -> Glycerol 3-phosphate + 2 H+ + Hexadecenoate (n-C16:1)  (cytosol)
   Genes: EC236275_RS00345 or WP_000487669.1
   MetaNetX MNXR80385

184. Lysophospholipase L2 (2-acylglycerophosphotidate, n-C18:0), EC 3.1.1.5
   2-octadecanoyl-sn-glycerol 3-phosphate + H2O -> Glycerol 3-phosphate + 2 H+ + octadecanoate (n-C18:0)  (cytosol)
   Genes: WP_000487669.1 or EC236275_RS00345
   MetaNetX MNXR83225

185. Lysophospholipase L2 (2-acylglycerophosphotidate, n-C18:1), EC 3.1.1.5
   2-octadec-11-enoyl-sn-glycerol 3-phosphate + H2O -> Glycerol 3-phosphate + 2 H+ + octadecenoate (n-C18:1)  (cytosol)
   Genes: EC236275_RS00345 or WP_000487669.1
   MetaNetX MNXR69352

186. Lysophospholipase L2 (2-acylglycerophosphoethanolamine, n-C12:0), EC 3.1.1.5
   2-Acyl-sn-glycero-3-phosphoethanolamine (n-C12:0) + H2O -> laurate + sn-Glycero-3-phosphoethanolamine + H+  (cytosol)
   Genes: EC236275_RS00345 or WP_000487669.1
   MetaNetX MNXR94217

187. Lysophospholipase L2 (2-acylglycerophosphoethanolamine, n-C14:0), EC 3.1.1.5
   2-Acyl-sn-glycero-3-phosphoethanolamine (n-C14:0) + H2O -> sn-Glycero-3-phosphoethanolamine + H+ + tetradecanoate (n-C14:0)  (cytosol)
   Genes: EC236275_RS00345 or WP_000487669.1
   MetaNetX MNXR3312

188. Lysophospholipase L2 (2-acylglycerophosphoethanolamine, n-C14:1), EC 3.1.1.5
   2-Acyl-sn-glycero-3-phosphoethanolamine (n-C14:1) + H2O -> sn-Glycero-3-phosphoethanolamine + H+ + tetradecenoate (n-C14:1)  (cytosol)
   Genes: EC236275_RS00345 or WP_000487669.1
   MetaNetX MNXR94218

189. Lysophospholipase L2 (2-acylglycerophosphoethanolamine, n-C16:0), EC 3.1.1.5
   2-Acyl-sn-glycero-3-phosphoethanolamine (n-C16:0) + H2O -> sn-Glycero-3-phosphoethanolamine + H+ + Hexadecanoate (n-C16:0)  (cytosol)
   Genes: WP_000487669.1 or EC236275_RS00345
   MetaNetX MNXR69370

190. Lysophospholipase L2 (2-acylglycerophosphoethanolamine, n-C16:1), EC 3.1.1.5
   2-Acyl-sn-glycero-3-phosphoethanolamine (n-C16:1) + H2O -> sn-Glycero-3-phosphoethanolamine + H+ + Hexadecenoate (n-C16:1)  (cytosol)
   Genes: WP_000487669.1 or EC236275_RS00345
   MetaNetX MNXR94219

191. Lysophospholipase L2 (2-acylglycerophosphoethanolamine, n-C18:0), EC 3.1.1.5
   2-Acyl-sn-glycero-3-phosphoethanolamine (n-C18:0) + H2O -> sn-Glycero-3-phosphoethanolamine + H+ + octadecanoate (n-C18:0)  (cytosol)
   Genes: EC236275_RS00345 or WP_000487669.1
   MetaNetX MNXR69371

192. Lysophospholipase L2 (2-acylglycerophosphoethanolamine, n-C18:1), EC 3.1.1.5
   2-Acyl-sn-glycero-3-phosphoethanolamine (n-C18:1) + H2O -> sn-Glycero-3-phosphoethanolamine + H+ + octadecenoate (n-C18:1)  (cytosol)
   Genes: EC236275_RS00345 or WP_000487669.1
   MetaNetX MNXR94220

193. Lysophospholipase L2 (2-acylglycerophosphoglycerol, n-C12:0), EC 3.1.1.5
   2-Acyl-sn-glycero-3-phosphoglycerol (n-C12:0) + H2O -> laurate + Glycerophosphoglycerol + H+  (cytosol)
   Genes: WP_000487669.1 or EC236275_RS00345
   MetaNetX MNXR94221

194. Lysophospholipase L2 (2-acylglycerophosphoglycerol, n-C14:0), EC 3.1.1.5
   2-Acyl-sn-glycero-3-phosphoglycerol (n-C14:0) + H2O -> Glycerophosphoglycerol + H+ + tetradecanoate (n-C14:0)  (cytosol)
   Genes: EC236275_RS00345 or WP_000487669.1
   MetaNetX MNXR94222

195. Lysophospholipase L2 (2-acylglycerophosphoglycerol, n-C14:1), EC 3.1.1.5
   2-Acyl-sn-glycero-3-phosphoglycerol (n-C14:1) + H2O -> Glycerophosphoglycerol + H+ + tetradecenoate (n-C14:1)  (cytosol)
   Genes: EC236275_RS00345 or WP_000487669.1
   MetaNetX MNXR94223

196. Lysophospholipase L2 (2-acylglycerophosphoglycerol, n-C16:0), EC 3.1.1.5
   2-Acyl-sn-glycero-3-phosphoglycerol (n-C16:0) + H2O -> Glycerophosphoglycerol + H+ + Hexadecanoate (n-C16:0)  (cytosol)
   Genes: EC236275_RS00345 or WP_000487669.1
   MetaNetX MNXR94224

197. Lysophospholipase L2 (2-acylglycerophosphoglycerol, n-C16:1), EC 3.1.1.5
   2-Acyl-sn-glycero-3-phosphoglycerol (n-C16:1) + H2O -> Glycerophosphoglycerol + H+ + Hexadecenoate (n-C16:1)  (cytosol)
   Genes: WP_000487669.1 or EC236275_RS00345
   MetaNetX MNXR94225

198. Lysophospholipase L2 (2-acylglycerophosphoglycerol, n-C18:0), EC 3.1.1.5
   2-Acyl-sn-glycero-3-phosphoglycerol (n-C18:0) + H2O -> Glycerophosphoglycerol + H+ + octadecanoate (n-C18:0)  (cytosol)
   Genes: WP_000487669.1 or EC236275_RS00345
   MetaNetX MNXR94226

199. Lysophospholipase L2 (2-acylglycerophosphoglycerol, n-C18:1), EC 3.1.1.5
   2-Acyl-sn-glycero-3-phosphoglycerol (n-C18:1) + H2O -> Glycerophosphoglycerol + H+ + octadecenoate (n-C18:1)  (cytosol)
   Genes: EC236275_RS00345 or WP_000487669.1
   MetaNetX MNXR94227

200. Serine-phosphoethanolamine ethanolaminephosphohydrolase
   H2O + Serine phosphoethanolamine <-> O-phosphonatoethanaminium(1-) + H+ + L-serine  (cytosol)
   Genes: EC236275_RS03960

201. Phosphoethanolamine Cytidyltransferase, EC 2.7.7.14
   CTP + O-phosphonatoethanaminium(1-) + H+ -> CDP-ethanolamine(1-) + Diphosphate  (cytosol)
   Genes: EC236275_RS19890
   Rhea 24595; KEGG R02038; MetaNetX MNXR102498

202. Alkyl Acylglycerol Phosphoethanolamine Transferase
   1-alkyl 2-acylglycerol + CDP-ethanolamine(1-) + H+ -> 1-alkyl 2-acylglycerol 3-phosphoethanolamine + CMP + H2O  (cytosol)
   Genes: WP_000964131.1 or EC236275_RS14825

203. S-Adenosyl-L-Methionine:Ethanolamine-Phosphate N-Methyltransferase, EC 2.1.1.103
   S-Adenosyl-L-methionine + O-phosphonatoethanaminium(1-) <-> N-methylethanolaminium phosphate(1-) + S-Adenosyl-L-homocysteine + H+  (cytosol)
   Genes: WP_000139088.1
   KEGG R02037; MetaNetX MNXR105345

204. CTP:N-methylethanolamine-phosphate cytidylyltransferase
   N-methylethanolaminium phosphate(1-) + CTP + H+ <-> CDP-N-methylethanolamine + Diphosphate  (cytosol)
   Genes: WP_000246147.1 or EC236275_RS20295